1898206.0 (lanl/friendlyNets): superpathway of chorismate metabolism
Organism: Spirochaetaceae bacterium
3 reactions and 2 genes.
The model file names no subsystems; reactions are grouped by the subsystem or pathway that their identifiers have in BiGG, VMH, KEGG or MetaCyc, so a group may be only a fragment of its pathway.

1. 1,4-dihydroxy-2-naphthoate octaprenyltransferase (rxn08333_c0), EC 2.5.1.74
   1-4-Dihydroxy-2-naphthoate + Farnesylfarnesylgeraniol => 2-Demethylmenaquinol 8 + CO2 + PPi  (cytosol)
   Genes: UCF97506.1

2. GTP 7,8-8,9-dihydrolase (rxn00299_c0), EC 3.5.4.16
   H2O + GTP => Formate + H+ + 7,8-Dihydroneopterin 3'-triphosphate  (cytosol)
   Genes: UCF99340.1

3. 5-demethylubiquinone-8 methyltransferase (rxn40674_c0), EC 2.1.1.64
   S-Adenosyl-L-methionine + 2-Octaprenyl-3-methyl-5-hydroxy-6-methoxy-1,4-benzoquinone => S-Adenosyl-homocysteine + H+ + Ubiquinol-8  (cytosol)